# Metabolic pathways - Spirochaeta africana (part 1 of 5)
KEGG pathway sfc01100
Organism: Spirochaeta africana (Prokaryotes > Bacteria > Spirochaetota > Spirochaeta)
The steps and any description are KEGG's general ones. This genome's genes are matched to them by orthology.
Class: Pathway map

Fatty acid biosynthesis, elongation (module M00083, complete in this genome):
1) Acetyl-[acyl-carrier protein] + Malonyl-[acyl-carrier protein] <=> Acetoacetyl-[acp]. Acetyl-[acyl-carrier protein] + Malonyl-[acyl-carrier protein] <=> Acetoacetyl-[acp] + CO2 + Acyl-carrier protein (R04355, EC 2.3.1.179, 2.3.1.41). Catalysed by 3-oxoacyl-[acyl-carrier-protein] synthase I: Spiaf_2286; 3-oxoacyl-[acyl-carrier-protein] synthase II: Spiaf_0249.
2) Acetoacetyl-[acp] <=> (3R)-3-Hydroxybutanoyl-[acyl-carrier protein]. (3R)-3-Hydroxybutanoyl-[acyl-carrier protein] + NADP+ <=> Acetoacetyl-[acp] + NADPH + H+ (R04533, EC 1.1.1.100). Catalysed by 3-oxoacyl-[acyl-carrier protein] reductase: Spiaf_0248, Spiaf_1413, Spiaf_2282, Spiaf_2772.
3) (3R)-3-Hydroxybutanoyl-[acyl-carrier protein] <=> But-2-enoyl-[acyl-carrier protein]. (3R)-3-Hydroxybutanoyl-[acyl-carrier protein] <=> But-2-enoyl-[acyl-carrier protein] + H2O (R04428, EC 4.2.1.59). Catalysed by 3-hydroxyacyl-[acyl-carrier protein] dehydratase / trans-2-decenoyl-[acyl-carrier protein] isomerase: Spiaf_2284; 3-hydroxyacyl-[acyl-carrier-protein] dehydratase: Spiaf_2215, Spiaf_2285.
4) But-2-enoyl-[acyl-carrier protein] <=> Butyryl-[acp]. Butyryl-[acp] + NAD+ <=> But-2-enoyl-[acyl-carrier protein] + NADH + H+ (R04429, EC 1.3.1.9). Catalysed by enoyl-[acyl-carrier protein] reductase / trans-2-enoyl-CoA reductase (NAD+): Spiaf_1423.
5) Butyryl-[acp] + Malonyl-[acyl-carrier protein] <=> 3-Oxohexanoyl-[acp]. Butyryl-[acp] + Malonyl-[acyl-carrier protein] <=> 3-Oxohexanoyl-[acp] + CO2 + Acyl-carrier protein (R04952, EC 2.3.1.179, 2.3.1.41). Catalysed by 3-oxoacyl-[acyl-carrier-protein] synthase I: Spiaf_2286; 3-oxoacyl-[acyl-carrier-protein] synthase II: Spiaf_0249.
6) 3-Oxohexanoyl-[acp] <=> (3R)-3-Hydroxyhexanoyl-[acyl-carrier protein]. (3R)-3-Hydroxyhexanoyl-[acyl-carrier protein] + NADP+ <=> 3-Oxohexanoyl-[acp] + NADPH + H+ (R04953, EC 1.1.1.100). Catalysed by 3-oxoacyl-[acyl-carrier protein] reductase: Spiaf_0248, Spiaf_1413, Spiaf_2282, Spiaf_2772.
7) (3R)-3-Hydroxyhexanoyl-[acyl-carrier protein] <=> trans-Hex-2-enoyl-[acp]. (3R)-3-Hydroxyhexanoyl-[acyl-carrier protein] <=> trans-Hex-2-enoyl-[acp] + H2O (R04954, EC 4.2.1.59). Catalysed by 3-hydroxyacyl-[acyl-carrier protein] dehydratase / trans-2-decenoyl-[acyl-carrier protein] isomerase: Spiaf_2284; 3-hydroxyacyl-[acyl-carrier-protein] dehydratase: Spiaf_2215, Spiaf_2285.
8) trans-Hex-2-enoyl-[acp] <=> Hexanoyl-[acp]. Hexanoyl-[acp] + NAD+ <=> trans-Hex-2-enoyl-[acp] + NADH + H+ (R04955, EC 1.3.1.9). Catalysed by enoyl-[acyl-carrier protein] reductase / trans-2-enoyl-CoA reductase (NAD+): Spiaf_1423.
9) Hexanoyl-[acp] + Malonyl-[acyl-carrier protein] <=> 3-Oxooctanoyl-[acp]. Hexanoyl-[acp] + Malonyl-[acyl-carrier protein] <=> 3-Oxooctanoyl-[acp] + CO2 + Acyl-carrier protein (R04957, EC 2.3.1.179, 2.3.1.41). Catalysed by 3-oxoacyl-[acyl-carrier-protein] synthase I: Spiaf_2286; 3-oxoacyl-[acyl-carrier-protein] synthase II: Spiaf_0249.
10) 3-Oxooctanoyl-[acp] <=> (3R)-3-Hydroxyoctanoyl-[acyl-carrier protein]. (3R)-3-Hydroxyoctanoyl-[acyl-carrier protein] + NADP+ <=> 3-Oxooctanoyl-[acp] + NADPH + H+ (R04536, EC 1.1.1.100). Catalysed by 3-oxoacyl-[acyl-carrier protein] reductase: Spiaf_0248, Spiaf_1413, Spiaf_2282, Spiaf_2772.
11) (3R)-3-Hydroxyoctanoyl-[acyl-carrier protein] <=> trans-Oct-2-enoyl-[acp]. (3R)-3-Hydroxyoctanoyl-[acyl-carrier protein] <=> trans-Oct-2-enoyl-[acp] + H2O (R04537, EC 4.2.1.59). Catalysed by 3-hydroxyacyl-[acyl-carrier protein] dehydratase / trans-2-decenoyl-[acyl-carrier protein] isomerase: Spiaf_2284; 3-hydroxyacyl-[acyl-carrier-protein] dehydratase: Spiaf_2215, Spiaf_2285.
12) trans-Oct-2-enoyl-[acp] <=> Octanoyl-[acp]. Octanoyl-[acp] + NAD+ <=> trans-Oct-2-enoyl-[acp] + NADH + H+ (R04958, EC 1.3.1.9). Catalysed by enoyl-[acyl-carrier protein] reductase / trans-2-enoyl-CoA reductase (NAD+): Spiaf_1423.
13) Octanoyl-[acp] + Malonyl-[acyl-carrier protein] <=> 3-Oxodecanoyl-[acp]. Octanoyl-[acp] + Malonyl-[acyl-carrier protein] <=> 3-Oxodecanoyl-[acp] + CO2 + Acyl-carrier protein (R04960, EC 2.3.1.179, 2.3.1.41). Catalysed by 3-oxoacyl-[acyl-carrier-protein] synthase I: Spiaf_2286; 3-oxoacyl-[acyl-carrier-protein] synthase II: Spiaf_0249.
14) 3-Oxodecanoyl-[acp] <=> (3R)-3-Hydroxydecanoyl-[acyl-carrier protein]. (3R)-3-Hydroxydecanoyl-[acyl-carrier protein] + NADP+ <=> 3-Oxodecanoyl-[acp] + NADPH (R04534, EC 1.1.1.100). Catalysed by 3-oxoacyl-[acyl-carrier protein] reductase: Spiaf_0248, Spiaf_1413, Spiaf_2282, Spiaf_2772.
15) (3R)-3-Hydroxydecanoyl-[acyl-carrier protein] <=> trans-Dec-2-enoyl-[acp]. (3R)-3-Hydroxydecanoyl-[acyl-carrier protein] <=> trans-Dec-2-enoyl-[acp] + H2O (R04535, EC 4.2.1.59). Catalysed by 3-hydroxyacyl-[acyl-carrier protein] dehydratase / trans-2-decenoyl-[acyl-carrier protein] isomerase: Spiaf_2284; 3-hydroxyacyl-[acyl-carrier-protein] dehydratase: Spiaf_2215, Spiaf_2285.
16) trans-Dec-2-enoyl-[acp] <=> Decanoyl-[acp]. Decanoyl-[acp] + NAD+ <=> trans-Dec-2-enoyl-[acp] + NADH + H+ (R04961, EC 1.3.1.9). Catalysed by enoyl-[acyl-carrier protein] reductase / trans-2-enoyl-CoA reductase (NAD+): Spiaf_1423.
17) Decanoyl-[acp] + Malonyl-[acyl-carrier protein] <=> 3-Oxododecanoyl-[acp]. Decanoyl-[acp] + Malonyl-[acyl-carrier protein] <=> 3-Oxododecanoyl-[acp] + CO2 + Acyl-carrier protein (R04963, EC 2.3.1.179, 2.3.1.41). Catalysed by 3-oxoacyl-[acyl-carrier-protein] synthase I: Spiaf_2286; 3-oxoacyl-[acyl-carrier-protein] synthase II: Spiaf_0249.
18) 3-Oxododecanoyl-[acp] <=> (3R)-3-Hydroxydodecanoyl-[acyl-carrier protein]. (3R)-3-Hydroxydodecanoyl-[acyl-carrier protein] + NADP+ <=> 3-Oxododecanoyl-[acp] + NADPH + H+ (R04964, EC 1.1.1.100). Catalysed by 3-oxoacyl-[acyl-carrier protein] reductase: Spiaf_0248, Spiaf_1413, Spiaf_2282, Spiaf_2772.
19) (3R)-3-Hydroxydodecanoyl-[acyl-carrier protein] <=> trans-Dodec-2-enoyl-[acp]. (3R)-3-Hydroxydodecanoyl-[acyl-carrier protein] <=> trans-Dodec-2-enoyl-[acp] + H2O (R04965, EC 4.2.1.59). Catalysed by 3-hydroxyacyl-[acyl-carrier protein] dehydratase / trans-2-decenoyl-[acyl-carrier protein] isomerase: Spiaf_2284; 3-hydroxyacyl-[acyl-carrier-protein] dehydratase: Spiaf_2215, Spiaf_2285.
20) trans-Dodec-2-enoyl-[acp] <=> Dodecanoyl-[acyl-carrier protein]. Dodecanoyl-[acyl-carrier protein] + NAD+ <=> trans-Dodec-2-enoyl-[acp] + NADH + H+ (R04724, EC 1.3.1.9). Catalysed by enoyl-[acyl-carrier protein] reductase / trans-2-enoyl-CoA reductase (NAD+): Spiaf_1423.
21) Dodecanoyl-[acyl-carrier protein] + Malonyl-[acyl-carrier protein] <=> 3-Oxotetradecanoyl-[acp]. Dodecanoyl-[acyl-carrier protein] + Malonyl-[acyl-carrier protein] <=> 3-Oxotetradecanoyl-[acp] + CO2 + Acyl-carrier protein (R04726, EC 2.3.1.179, 2.3.1.41). Catalysed by 3-oxoacyl-[acyl-carrier-protein] synthase I: Spiaf_2286; 3-oxoacyl-[acyl-carrier-protein] synthase II: Spiaf_0249.
22) 3-Oxotetradecanoyl-[acp] <=> (3R)-3-Hydroxytetradecanoyl-[acyl-carrier protein]. (3R)-3-Hydroxytetradecanoyl-[acyl-carrier protein] + NADP+ <=> 3-Oxotetradecanoyl-[acp] + NADPH + H+ (R04566, EC 1.1.1.100). Catalysed by 3-oxoacyl-[acyl-carrier protein] reductase: Spiaf_0248, Spiaf_1413, Spiaf_2282, Spiaf_2772.
23) (3R)-3-Hydroxytetradecanoyl-[acyl-carrier protein] <=> trans-Tetradec-2-enoyl-[acp]. (3R)-3-Hydroxytetradecanoyl-[acyl-carrier protein] <=> trans-Tetradec-2-enoyl-[acp] + H2O (R04568, EC 4.2.1.59). Catalysed by 3-hydroxyacyl-[acyl-carrier protein] dehydratase / trans-2-decenoyl-[acyl-carrier protein] isomerase: Spiaf_2284; 3-hydroxyacyl-[acyl-carrier-protein] dehydratase: Spiaf_2215, Spiaf_2285.
24) trans-Tetradec-2-enoyl-[acp] <=> Tetradecanoyl-[acp]. Tetradecanoyl-[acp] + NAD+ <=> trans-Tetradec-2-enoyl-[acp] + NADH + H+ (R04966, EC 1.3.1.9). Catalysed by enoyl-[acyl-carrier protein] reductase / trans-2-enoyl-CoA reductase (NAD+): Spiaf_1423.
25) Tetradecanoyl-[acp] + Malonyl-[acyl-carrier protein] <=> 3-Oxohexadecanoyl-[acp]. Tetradecanoyl-[acp] + Malonyl-[acyl-carrier protein] <=> 3-Oxohexadecanoyl-[acp] + CO2 + Acyl-carrier protein (R04968, EC 2.3.1.179, 2.3.1.41). Catalysed by 3-oxoacyl-[acyl-carrier-protein] synthase I: Spiaf_2286; 3-oxoacyl-[acyl-carrier-protein] synthase II: Spiaf_0249.
26) 3-Oxohexadecanoyl-[acp] <=> (3R)-3-Hydroxypalmitoyl-[acyl-carrier protein]. (3R)-3-Hydroxypalmitoyl-[acyl-carrier protein] + NADP+ <=> 3-Oxohexadecanoyl-[acp] + NADPH + H+ (R04543, EC 1.1.1.100). Catalysed by 3-oxoacyl-[acyl-carrier protein] reductase: Spiaf_0248, Spiaf_1413, Spiaf_2282, Spiaf_2772.
27) (3R)-3-Hydroxypalmitoyl-[acyl-carrier protein] <=> trans-Hexadec-2-enoyl-[acp]. (3R)-3-Hydroxypalmitoyl-[acyl-carrier protein] <=> trans-Hexadec-2-enoyl-[acp] + H2O (R04544, EC 4.2.1.59). Catalysed by 3-hydroxyacyl-[acyl-carrier protein] dehydratase / trans-2-decenoyl-[acyl-carrier protein] isomerase: Spiaf_2284; 3-hydroxyacyl-[acyl-carrier-protein] dehydratase: Spiaf_2215, Spiaf_2285.
28) trans-Hexadec-2-enoyl-[acp] <=> Hexadecanoyl-[acp]. Hexadecanoyl-[acp] + NAD+ <=> trans-Hexadec-2-enoyl-[acp] + NADH + H+ (R04969, EC 1.3.1.9). Catalysed by enoyl-[acyl-carrier protein] reductase / trans-2-enoyl-CoA reductase (NAD+): Spiaf_1423.

Valine/isoleucine biosynthesis, pyruvate => valine / 2-oxobutanoate => isoleucine (module M00019, complete in this genome):
1) Pyruvate <=> (S)-2-Acetolactate. (S)-2-Acetolactate + CO2 <=> 2 Pyruvate (R00226, EC 2.2.1.6). Catalysed by acetolactate synthase I/II/III large subunit: Spiaf_1663; acetolactate synthase I/III small subunit: Spiaf_1664.
2) (S)-2-Acetolactate <=> 3-Hydroxy-3-methyl-2-oxobutanoic acid (R05071, EC 1.1.1.86). Catalysed by ketol-acid reductoisomerase: Spiaf_0524.
3) 3-Hydroxy-3-methyl-2-oxobutanoic acid => (R)-2,3-Dihydroxy-3-methylbutanoate. (R)-2,3-Dihydroxy-3-methylbutanoate + NADP+ <=> 3-Hydroxy-3-methyl-2-oxobutanoic acid + NADPH + H+ (R04440, EC 1.1.1.86). Catalysed by ketol-acid reductoisomerase: Spiaf_0524.
- Alternative to steps 2-3: (S)-2-Acetolactate => (R)-2,3-Dihydroxy-3-methylbutanoate. (R)-2,3-Dihydroxy-3-methylbutanoate + NADP+ <=> (S)-2-Acetolactate + NADPH + H+ (R04439, EC 1.1.1.86). Catalysed by ketol-acid reductoisomerase: Spiaf_0524.
4) (R)-2,3-Dihydroxy-3-methylbutanoate <=> 3-Methyl-2-oxobutanoic acid. (R)-2,3-Dihydroxy-3-methylbutanoate <=> 3-Methyl-2-oxobutanoic acid + H2O (R04441, EC 4.2.1.9). Catalysed by dihydroxy-acid dehydratase: Spiaf_1665, Spiaf_2381.
5) 3-Methyl-2-oxobutanoic acid <=> L-Valine. L-Valine + 2-Oxoglutarate <=> 3-Methyl-2-oxobutanoic acid + L-Glutamate (R01214, EC 2.6.1.42). Catalysed by branched-chain amino acid aminotransferase: Spiaf_0676.
6) New starting compound: 2-Oxobutanoate <=> (S)-2-Aceto-2-hydroxybutanoate. Pyruvate + 2-Oxobutanoate <=> (S)-2-Aceto-2-hydroxybutanoate + CO2 (R08648, EC 2.2.1.6). Catalysed by acetolactate synthase I/II/III large subunit: Spiaf_1663; acetolactate synthase I/III small subunit: Spiaf_1664.
7) (S)-2-Aceto-2-hydroxybutanoate <=> (R)-3-Hydroxy-3-methyl-2-oxopentanoate (R05069, EC 1.1.1.86). Catalysed by ketol-acid reductoisomerase: Spiaf_0524.
8) (R)-3-Hydroxy-3-methyl-2-oxopentanoate => (R)-2,3-Dihydroxy-3-methylpentanoate. (R)-2,3-Dihydroxy-3-methylpentanoate + NADP+ <=> (R)-3-Hydroxy-3-methyl-2-oxopentanoate + NADPH + H+ (R05068, EC 1.1.1.86). Catalysed by ketol-acid reductoisomerase: Spiaf_0524.
9) (R)-2,3-Dihydroxy-3-methylpentanoate <=> (S)-3-Methyl-2-oxopentanoic acid. (R)-2,3-Dihydroxy-3-methylpentanoate <=> (S)-3-Methyl-2-oxopentanoic acid + H2O (R05070, EC 4.2.1.9). Catalysed by dihydroxy-acid dehydratase: Spiaf_1665, Spiaf_2381.
10) (S)-3-Methyl-2-oxopentanoic acid <=> L-Isoleucine. L-Isoleucine + 2-Oxoglutarate <=> (S)-3-Methyl-2-oxopentanoic acid + L-Glutamate (R02199, EC 2.6.1.42). Catalysed by branched-chain amino acid aminotransferase: Spiaf_0676.

De novo purine biosynthesis, PRPP + glutamine => IMP (module M00048, complete in this genome):
1) 5-Phospho-alpha-D-ribose 1-diphosphate + L-Glutamine <=> 5-Phosphoribosylamine. 5-Phosphoribosylamine + Diphosphate + L-Glutamate <=> L-Glutamine + 5-Phospho-alpha-D-ribose 1-diphosphate + H2O (R01072, EC 2.4.2.14). Catalysed by amidophosphoribosyltransferase: Spiaf_1953.
2) 5-Phosphoribosylamine <=> 5'-Phosphoribosylglycinamide. ATP + 5-Phosphoribosylamine + Glycine <=> ADP + Orthophosphate + 5'-Phosphoribosylglycinamide (R04144, EC 6.3.4.13). Catalysed by phosphoribosylamine---glycine ligase: Spiaf_1956.
3) 5'-Phosphoribosylglycinamide <=> 5'-Phosphoribosyl-N-formylglycinamide. 10-Formyltetrahydrofolate + 5'-Phosphoribosylglycinamide <=> Tetrahydrofolate + 5'-Phosphoribosyl-N-formylglycinamide (R04325, EC 2.1.2.2). Catalysed by phosphoribosylglycinamide formyltransferase 1: Spiaf_1955.
4) 5'-Phosphoribosyl-N-formylglycinamide <=> 2-(Formamido)-N1-(5'-phosphoribosyl)acetamidine. ATP + 5'-Phosphoribosyl-N-formylglycinamide + L-Glutamine + H2O <=> ADP + Orthophosphate + 2-(Formamido)-N1-(5'-phosphoribosyl)acetamidine + L-Glutamate (R04463, EC 6.3.5.3). Catalysed by phosphoribosylformylglycinamidine synthase subunit PurQ / glutaminase: Spiaf_0089; phosphoribosylformylglycinamidine synthase subunit PurSL: Spiaf_0088.
5) 2-(Formamido)-N1-(5'-phosphoribosyl)acetamidine <=> Aminoimidazole ribotide. ATP + 2-(Formamido)-N1-(5'-phosphoribosyl)acetamidine <=> ADP + Orthophosphate + Aminoimidazole ribotide (R04208, EC 6.3.3.1). Catalysed by phosphoribosylformylglycinamidine cyclo-ligase: Spiaf_1954.
6) Aminoimidazole ribotide <=> 5-Carboxyamino-1-(5-phospho-D-ribosyl)imidazole. ATP + Aminoimidazole ribotide + HCO3- <=> ADP + Orthophosphate + 5-Carboxyamino-1-(5-phospho-D-ribosyl)imidazole (R07404, EC 6.3.4.18). Catalysed by 5-(carboxyamino)imidazole ribonucleotide synthase: Spiaf_0477.
7) 5-Carboxyamino-1-(5-phospho-D-ribosyl)imidazole <=> 1-(5-Phospho-D-ribosyl)-5-amino-4-imidazolecarboxylate (R07405, EC 5.4.99.18). Catalysed by 5-(carboxyamino)imidazole ribonucleotide mutase: Spiaf_0478.
8) 1-(5-Phospho-D-ribosyl)-5-amino-4-imidazolecarboxylate <=> 1-(5'-Phosphoribosyl)-5-amino-4-(N-succinocarboxamide)-imidazole. ATP + 1-(5-Phospho-D-ribosyl)-5-amino-4-imidazolecarboxylate + L-Aspartate <=> ADP + Orthophosphate + 1-(5'-Phosphoribosyl)-5-amino-4-(N-succinocarboxamide)-imidazole (R04591, EC 6.3.2.6). Catalysed by phosphoribosylaminoimidazole-succinocarboxamide synthase: Spiaf_0460, Spiaf_1088.
9) 1-(5'-Phosphoribosyl)-5-amino-4-(N-succinocarboxamide)-imidazole <=> 1-(5'-Phosphoribosyl)-5-amino-4-imidazolecarboxamide. 1-(5'-Phosphoribosyl)-5-amino-4-(N-succinocarboxamide)-imidazole <=> Fumarate + 1-(5'-Phosphoribosyl)-5-amino-4-imidazolecarboxamide (R04559, EC 4.3.2.2). Catalysed by adenylosuccinate lyase: Spiaf_1611.
10) 1-(5'-Phosphoribosyl)-5-amino-4-imidazolecarboxamide <=> 1-(5'-Phosphoribosyl)-5-formamido-4-imidazolecarboxamide. 10-Formyltetrahydrofolate + 1-(5'-Phosphoribosyl)-5-amino-4-imidazolecarboxamide <=> Tetrahydrofolate + 1-(5'-Phosphoribosyl)-5-formamido-4-imidazolecarboxamide (R04560, EC 2.1.2.3). Catalysed by phosphoribosylaminoimidazolecarboxamide formyltransferase / IMP cyclohydrolase: Spiaf_1616.
11) 1-(5'-Phosphoribosyl)-5-formamido-4-imidazolecarboxamide <=> IMP. IMP + H2O <=> 1-(5'-Phosphoribosyl)-5-formamido-4-imidazolecarboxamide (R01127, EC 3.5.4.10). Catalysed by phosphoribosylaminoimidazolecarboxamide formyltransferase / IMP cyclohydrolase: Spiaf_1616.

Glycolysis (Embden-Meyerhof pathway), glucose => pyruvate (module M00001, complete in this genome):
1) alpha-D-Glucose <=> alpha-D-Glucose 6-phosphate. ATP + alpha-D-Glucose <=> ADP + alpha-D-Glucose 6-phosphate (R01786, EC 2.7.1.2). Catalysed by glucokinase: Spiaf_1278; glucokinase: Spiaf_2818.
2) alpha-D-Glucose 6-phosphate <=> D-Fructose 6-phosphate (R13199, EC 5.3.1.9). Catalysed by glucose-6-phosphate isomerase: Spiaf_0190.
3) D-Fructose 6-phosphate <=> D-Fructose 1,6-bisphosphate. ATP + D-Fructose 6-phosphate <=> ADP + D-Fructose 1,6-bisphosphate (R00756, EC 2.7.1.11). Catalysed by 6-phosphofructokinase 1: Spiaf_2436; ATP-dependent phosphofructokinase / diphosphate-dependent phosphofructokinase: Spiaf_0482.
4) D-Fructose 1,6-bisphosphate <=> Glycerone phosphate + D-Glyceraldehyde 3-phosphate (R01068, EC 4.1.2.13). Catalysed by fructose-bisphosphate aldolase, class II: Spiaf_0622.
5) Glycerone phosphate <=> D-Glyceraldehyde 3-phosphate. D-Glyceraldehyde 3-phosphate <=> Glycerone phosphate (R01015, EC 5.3.1.1). Catalysed by triosephosphate isomerase (TIM): Spiaf_1631.
6) D-Glyceraldehyde 3-phosphate <=> 3-Phospho-D-glyceroyl phosphate. D-Glyceraldehyde 3-phosphate + Orthophosphate + NAD+ <=> 3-Phospho-D-glyceroyl phosphate + NADH + H+ (R01061, EC 1.2.1.12). Catalysed by glyceraldehyde 3-phosphate dehydrogenase (phosphorylating): Spiaf_1633.
7) 3-Phospho-D-glyceroyl phosphate <=> 3-Phospho-D-glycerate. ATP + 3-Phospho-D-glycerate <=> ADP + 3-Phospho-D-glyceroyl phosphate (R01512, EC 2.7.2.3). Catalysed by phosphoglycerate kinase: Spiaf_1632.
8) 3-Phospho-D-glycerate <=> 2-Phospho-D-glycerate. 2-Phospho-D-glycerate <=> 3-Phospho-D-glycerate (R01518, EC 5.4.2.11, 5.4.2.12). Catalysed by 2,3-bisphosphoglycerate-dependent phosphoglycerate mutase: Spiaf_1156; 2,3-bisphosphoglycerate-independent phosphoglycerate mutase: Spiaf_0526.
9) 2-Phospho-D-glycerate <=> Phosphoenolpyruvate. 2-Phospho-D-glycerate <=> Phosphoenolpyruvate + H2O (R00658, EC 4.2.1.11). Catalysed by enolase 1/2/3: Spiaf_0670.
10) Phosphoenolpyruvate <=> Pyruvate. ATP + Pyruvate <=> ADP + Phosphoenolpyruvate (R00200, EC 2.7.1.40). Catalysed by pyruvate kinase: Spiaf_2001.

Riboflavin biosynthesis, plants and bacteria, GTP => riboflavin/FMN/FAD (module M00125, complete in this genome):
1) GTP <=> 2,5-Diamino-6-(5-phospho-D-ribosylamino)pyrimidin-4(3H)-one. GTP + 4 H2O <=> Formate + 2,5-Diamino-6-(5-phospho-D-ribosylamino)pyrimidin-4(3H)-one + 2 Orthophosphate (R00425, EC 3.5.4.25). Catalysed by GTP cyclohydrolase II: Spiaf_0827.
2) 2,5-Diamino-6-(5-phospho-D-ribosylamino)pyrimidin-4(3H)-one <=> 5-Amino-6-(5'-phosphoribosylamino)uracil. 2,5-Diamino-6-(5-phospho-D-ribosylamino)pyrimidin-4(3H)-one + H2O <=> 5-Amino-6-(5'-phosphoribosylamino)uracil + Ammonia (R03459, EC 3.5.4.26). Catalysed by diaminohydroxyphosphoribosylaminopyrimidine deaminase / 5-amino-6-(5-phosphoribosylamino)uracil reductase: Spiaf_1325.
3) 5-Amino-6-(5'-phosphoribosylamino)uracil <=> 5-Amino-6-(5'-phospho-D-ribitylamino)uracil. 5-Amino-6-(5'-phospho-D-ribitylamino)uracil + NADP+ <=> 5-Amino-6-(5'-phosphoribosylamino)uracil + NADPH + H+ (R03458, EC 1.1.1.193). Catalysed by diaminohydroxyphosphoribosylaminopyrimidine deaminase / 5-amino-6-(5-phosphoribosylamino)uracil reductase: Spiaf_1325.
4) 5-Amino-6-(5'-phospho-D-ribitylamino)uracil <=> 5-Amino-6-(1-D-ribitylamino)uracil. 5-Amino-6-(5'-phospho-D-ribitylamino)uracil + H2O <=> 5-Amino-6-(1-D-ribitylamino)uracil + Orthophosphate (R07280, EC 3.1.3.104). Catalysed by FMN hydrolase / 5-amino-6-(5-phospho-D-ribitylamino)uracil phosphatase: Spiaf_1235.
5) New starting compound: D-Ribulose 5-phosphate <=> L-3,4-Dihydroxybutan-2-one 4-phosphate. D-Ribulose 5-phosphate <=> L-3,4-Dihydroxybutan-2-one 4-phosphate + Formate (R07281, EC 4.1.99.12). Catalysed by 3,4-dihydroxy 2-butanone 4-phosphate synthase: Spiaf_1323.
6) 5-Amino-6-(1-D-ribitylamino)uracil + L-3,4-Dihydroxybutan-2-one 4-phosphate <=> 6,7-Dimethyl-8-(D-ribityl)lumazine. 5-Amino-6-(1-D-ribitylamino)uracil + L-3,4-Dihydroxybutan-2-one 4-phosphate <=> 6,7-Dimethyl-8-(D-ribityl)lumazine + 2 H2O + Orthophosphate (R04457, EC 2.5.1.78). Catalysed by 6,7-dimethyl-8-ribityllumazine synthase: Spiaf_1322.
7) 6,7-Dimethyl-8-(D-ribityl)lumazine <=> Riboflavin. 2 6,7-Dimethyl-8-(D-ribityl)lumazine <=> Riboflavin + 5-Amino-6-(1-D-ribitylamino)uracil (R00066, EC 2.5.1.9). Catalysed by riboflavin synthase: Spiaf_1324.
8) Riboflavin <=> FMN. ATP + Riboflavin <=> ADP + FMN (R00549, EC 2.7.1.26). Catalysed by riboflavin kinase / FMN adenylyltransferase: Spiaf_1537.
9) FMN <=> FAD. ATP + FMN <=> Diphosphate + FAD (R00161, EC 2.7.7.2). Catalysed by riboflavin kinase / FMN adenylyltransferase: Spiaf_1537.

Deoxyribonucleotide biosynthesis, ADP/GDP/CDP/UDP => dATP/dGTP/dCTP/dUTP (module M00053, complete in this genome):
1) ADP <=> dADP. dADP + Thioredoxin disulfide + H2O <=> Thioredoxin + ADP (R02017, EC 1.17.4.1). Catalysed by ribonucleoside-diphosphate reductase alpha chain: Spiaf_0747; ribonucleoside-diphosphate reductase beta chain: Spiaf_0746.
2) dADP <=> dATP. ATP + dADP <=> ADP + dATP (R01137, EC 2.7.4.6). Catalysed by nucleoside-diphosphate kinase: Spiaf_0335.
3) New starting compound: GDP <=> dGDP. dGDP + Thioredoxin disulfide + H2O <=> GDP + Thioredoxin (R02019, EC 1.17.4.1). Catalysed by ribonucleoside-diphosphate reductase alpha chain: Spiaf_0747; ribonucleoside-diphosphate reductase beta chain: Spiaf_0746.
4) dGDP <=> dGTP. ATP + dGDP <=> ADP + dGTP (R01857, EC 2.7.4.6). Catalysed by nucleoside-diphosphate kinase: Spiaf_0335.
5) New starting compound: CDP <=> dCDP. dCDP + Thioredoxin disulfide + H2O <=> Thioredoxin + CDP (R02024, EC 1.17.4.1). Catalysed by ribonucleoside-diphosphate reductase alpha chain: Spiaf_0747; ribonucleoside-diphosphate reductase beta chain: Spiaf_0746.
6) dCDP <=> dCTP. ATP + dCDP <=> ADP + dCTP (R02326, EC 2.7.4.6). Catalysed by nucleoside-diphosphate kinase: Spiaf_0335.
7) New starting compound: UDP <=> dUDP. dUDP + Thioredoxin disulfide + H2O <=> Thioredoxin + UDP (R02018, EC 1.17.4.1). Catalysed by ribonucleoside-diphosphate reductase alpha chain: Spiaf_0747; ribonucleoside-diphosphate reductase beta chain: Spiaf_0746.
8) dUDP <=> dUTP. ATP + dUDP <=> ADP + dUTP (R02331, EC 2.7.4.6). Catalysed by nucleoside-diphosphate kinase: Spiaf_0335.

Shikimate pathway, phosphoenolpyruvate + erythrose-4P => chorismate (module M00022, complete in this genome):
1) Phosphoenolpyruvate + D-Erythrose 4-phosphate <=> 2-Dehydro-3-deoxy-D-arabino-heptonate 7-phosphate. Phosphoenolpyruvate + D-Erythrose 4-phosphate + H2O <=> 2-Dehydro-3-deoxy-D-arabino-heptonate 7-phosphate + Orthophosphate (R01826, EC 2.5.1.54). Catalysed by 3-deoxy-7-phosphoheptulonate synthase: Spiaf_1264, Spiaf_2052.
2) 2-Dehydro-3-deoxy-D-arabino-heptonate 7-phosphate <=> 3-Dehydroquinate. 2-Dehydro-3-deoxy-D-arabino-heptonate 7-phosphate <=> 3-Dehydroquinate + Orthophosphate (R03083, EC 4.2.3.4). Catalysed by 3-dehydroquinate synthase: Spiaf_2028.
3) 3-Dehydroquinate <=> 3-Dehydroshikimate. 3-Dehydroquinate <=> 3-Dehydroshikimate + H2O (R03084, EC 4.2.1.10). Catalysed by 3-dehydroquinate dehydratase / shikimate dehydrogenase: Spiaf_2725.
4) 3-Dehydroshikimate <=> Shikimate. Shikimate + NADP+ <=> 3-Dehydroshikimate + NADPH + H+ (R02413, EC 1.1.1.25). Catalysed by 3-dehydroquinate dehydratase / shikimate dehydrogenase: Spiaf_2725.
5) Shikimate <=> Shikimate 3-phosphate. ATP + Shikimate <=> ADP + Shikimate 3-phosphate (R02412, EC 2.7.1.71). Catalysed by shikimate kinase: Spiaf_0348, Spiaf_1814.
6) Shikimate 3-phosphate <=> 5-O-(1-Carboxyvinyl)-3-phosphoshikimate. Phosphoenolpyruvate + Shikimate 3-phosphate <=> Orthophosphate + 5-O-(1-Carboxyvinyl)-3-phosphoshikimate (R03460, EC 2.5.1.19). Catalysed by 3-phosphoshikimate 1-carboxyvinyltransferase: Spiaf_2628.
7) 5-O-(1-Carboxyvinyl)-3-phosphoshikimate <=> Chorismate. 5-O-(1-Carboxyvinyl)-3-phosphoshikimate <=> Chorismate + Orthophosphate (R01714, EC 4.2.3.5). Catalysed by chorismate synthase: Spiaf_2857.

Citrate cycle, first carbon oxidation, oxaloacetate => 2-oxoglutarate (module M00010, complete in this genome):
1) Oxaloacetate + Acetyl-CoA <=> Citrate. Citrate + CoA <=> Acetyl-CoA + H2O + Oxaloacetate (R00351, EC 2.3.3.1). Catalysed by citrate synthase: Spiaf_2703.
2) Citrate <=> Isocitrate. Citrate <=> cis-Aconitate + H2O (R01325, EC 4.2.1.3). Catalysed by aconitate hydratase: Spiaf_1738. Then: Isocitrate <=> cis-Aconitate + H2O (R01900, EC 4.2.1.3). Catalysed by aconitate hydratase: Spiaf_1738. Alternatively: Citrate <=> Isocitrate (R01324, EC 4.2.1.3). Catalysed by aconitate hydratase: Spiaf_1738.
3) Isocitrate <=> 2-Oxoglutarate. Isocitrate + NADP+ <=> Oxalosuccinate + NADPH + H+ (R01899, EC 1.1.1.42). Catalysed by isocitrate dehydrogenase: Spiaf_1226. Then: Oxalosuccinate <=> 2-Oxoglutarate + CO2 (R00268, EC 1.1.1.42). Catalysed by isocitrate dehydrogenase: Spiaf_1226. Alternatively: Isocitrate + NADP+ <=> 2-Oxoglutarate + CO2 + NADPH + H+ (R00267, EC 1.1.1.42). Catalysed by isocitrate dehydrogenase: Spiaf_1226.

Ornithine biosynthesis, glutamate => ornithine (module M00028, complete in this genome):
1) L-Glutamate <=> N-Acetyl-L-glutamate. Acetyl-CoA + L-Glutamate <=> CoA + N-Acetyl-L-glutamate (R00259, EC 2.3.1.1). Catalysed by glutamate N-acetyltransferase / amino-acid N-acetyltransferase: Spiaf_2538; amino-acid N-acetyltransferase: Spiaf_1271.
2) N-Acetyl-L-glutamate <=> N-Acetyl-L-glutamate 5-phosphate. ATP + N-Acetyl-L-glutamate <=> ADP + N-Acetyl-L-glutamate 5-phosphate (R02649, EC 2.7.2.8). Catalysed by acetylglutamate kinase: Spiaf_0193.
3) N-Acetyl-L-glutamate 5-phosphate <=> N-Acetyl-L-glutamate 5-semialdehyde. N-Acetyl-L-glutamate 5-semialdehyde + Orthophosphate + NADP+ <=> N-Acetyl-L-glutamate 5-phosphate + NADPH + H+ (R03443, EC 1.2.1.38). Catalysed by N-acetyl-gamma-glutamyl-phosphate reductase: Spiaf_0194.
4) N-Acetyl-L-glutamate 5-semialdehyde <=> N-Acetylornithine. N-Acetylornithine + 2-Oxoglutarate <=> N-Acetyl-L-glutamate 5-semialdehyde + L-Glutamate (R02283, EC 2.6.1.11). Catalysed by acetylornithine/N-succinyldiaminopimelate aminotransferase: Spiaf_0192.
5) N-Acetylornithine <=> L-Ornithine. N-Acetylornithine + H2O <=> Acetate + L-Ornithine (R00669, EC 3.5.1.16). Catalysed by acetylornithine deacetylase: Spiaf_2053. Alternatively: N-Acetylornithine + L-Glutamate <=> L-Ornithine + N-Acetyl-L-glutamate (R02282, EC 2.3.1.35). Catalysed by glutamate N-acetyltransferase / amino-acid N-acetyltransferase: Spiaf_2538.

Threonine biosynthesis, aspartate => homoserine => threonine (module M00018, complete in this genome):
1) L-Aspartate <=> 4-Phospho-L-aspartate. ATP + L-Aspartate <=> ADP + 4-Phospho-L-aspartate (R00480, EC 2.7.2.4). Catalysed by aspartate kinase: Spiaf_0594; bifunctional aspartokinase / homoserine dehydrogenase 1: Spiaf_2764.
2) 4-Phospho-L-aspartate <=> L-Aspartate 4-semialdehyde. L-Aspartate 4-semialdehyde + Orthophosphate + NADP+ <=> 4-Phospho-L-aspartate + NADPH + H+ (R02291, EC 1.2.1.11). Catalysed by aspartate-semialdehyde dehydrogenase: Spiaf_0595.
3) L-Aspartate 4-semialdehyde <=> L-Homoserine. L-Homoserine + NAD+ <=> L-Aspartate 4-semialdehyde + NADH + H+ (R01773, EC 1.1.1.3). Catalysed by homoserine dehydrogenase: Spiaf_2465; bifunctional aspartokinase / homoserine dehydrogenase 1: Spiaf_2764. Alternatively: L-Homoserine + NADP+ <=> L-Aspartate 4-semialdehyde + NADPH + H+ (R01775, EC 1.1.1.3). Catalysed by homoserine dehydrogenase: Spiaf_2465; bifunctional aspartokinase / homoserine dehydrogenase 1: Spiaf_2764.
4) L-Homoserine <=> O-Phospho-L-homoserine. ATP + L-Homoserine <=> ADP + O-Phospho-L-homoserine (R01771, EC 2.7.1.39). Catalysed by phosphoserine / homoserine phosphotransferase: Spiaf_2654.
5) O-Phospho-L-homoserine <=> L-Threonine. O-Phospho-L-homoserine + H2O <=> L-Threonine + Orthophosphate (R01466, EC 4.2.3.1). Catalysed by threonine synthase: Spiaf_2763.

Trehalose biosynthesis, D-glucose-1P => trehalose (module M00565, complete in this genome):
1) D-Glucose 1-phosphate <=> ADP-glucose. ATP + D-Glucose 1-phosphate <=> Diphosphate + ADP-glucose (R00948, EC 2.7.7.27). Catalysed by glucose-1-phosphate adenylyltransferase: Spiaf_0787.
2) ADP-glucose <=> Amylose. ADP-glucose + Amylose <=> ADP + Amylose (R02421, EC 2.4.1.21). Catalysed by starch synthase: Spiaf_0790.
3) Amylose <=> Starch (R02110, EC 2.4.1.18). Catalysed by 1,4-alpha-glucan branching enzyme: Spiaf_2125.
4) Starch <=> Maltodextrin. Starch + n H2O <=> (n+1) Maltodextrin (R11261, EC 3.2.1.68). Catalysed by isoamylase: Spiaf_2040, Spiaf_2048, Spiaf_2605.
5) Maltodextrin <=> 1-alpha-D-[(1->4)-alpha-D-Glucosyl](n-1)-alpha-D-glucopyranoside (R01824, EC 5.4.99.15). Catalysed by (1->4)-alpha-D-glucan 1-alpha-D-glucosylmutase: Spiaf_0303.
6) 1-alpha-D-[(1->4)-alpha-D-Glucosyl](n-1)-alpha-D-glucopyranoside <=> alpha,alpha-Trehalose. 1-alpha-D-[(1->4)-alpha-D-Glucosyl](n-1)-alpha-D-glucopyranoside + H2O <=> alpha,alpha-Trehalose + Maltodextrin (R11256, EC 3.2.1.141). Catalysed by maltooligosyltrehalose trehalohydrolase: Spiaf_0304.

Pyrimidine deoxyribonucleotide biosynthesis, UDP => dTTP (module M00938, complete in this genome):
1) UDP <=> dUDP. Reaction R02018 (Spiaf_0747, Spiaf_0746), as in step 7 of module M00053.
2) dUDP <=> dUTP. Reaction R02331 (Spiaf_0335), as in step 8 of module M00053.
3) dUTP <=> dUMP. dUTP + H2O <=> dUMP + Diphosphate (R02100, EC 3.6.1.23). Catalysed by dUTP diphosphatase: Spiaf_1534.
4) dUMP <=> dTMP. 5,10-Methylenetetrahydrofolate + dUMP + NADPH + H+ <=> Tetrahydrofolate + dTMP + NADP+ (R06613, EC 2.1.1.148). Catalysed by thymidylate synthase (FAD): Spiaf_2813.
5) dTMP <=> dTDP. ATP + dTMP <=> ADP + dTDP (R02094, EC 2.7.4.9). Catalysed by dTMP kinase: Spiaf_1548.
6) dTDP <=> dTTP. ATP + dTDP <=> ADP + dTTP (R02093, EC 2.7.4.6). Catalysed by nucleoside-diphosphate kinase: Spiaf_0335.

Pyrimidine ribonucleotide biosynthesis, UMP => UDP/UTP,CDP/CTP (module M00052, complete in this genome):
1) UMP <=> UDP. ATP + UMP <=> ADP + UDP (R00158, EC 2.7.4.22). Catalysed by uridylate kinase: Spiaf_0654.
2) UDP <=> UTP. ATP + UDP <=> ADP + UTP (R00156, EC 2.7.4.6). Catalysed by nucleoside-diphosphate kinase: Spiaf_0335.
3) UTP <=> CTP. ATP + UTP + Ammonia <=> ADP + Orthophosphate + CTP (R00571, EC 6.3.4.2). Catalysed by CTP synthase: Spiaf_2675. Alternatively: ATP + UTP + L-Glutamine + H2O <=> ADP + Orthophosphate + CTP + L-Glutamate (R00573, EC 6.3.4.2). Catalysed by CTP synthase: Spiaf_2675.
4) CTP <=> CDP. ATP + CDP <=> ADP + CTP (R00570, EC 2.7.4.6). Catalysed by nucleoside-diphosphate kinase: Spiaf_0335.

Ectoine biosynthesis, aspartate => ectoine (module M00033, complete in this genome):
1) L-Aspartate <=> 4-Phospho-L-aspartate. Reaction R00480 (Spiaf_0594, Spiaf_2764), as in step 1 of module M00018.
2) 4-Phospho-L-aspartate <=> L-Aspartate 4-semialdehyde. Reaction R02291 (Spiaf_0595), as in step 2 of module M00018.
3) L-Aspartate 4-semialdehyde <=> L-2,4-Diaminobutanoate. L-Glutamate + L-Aspartate 4-semialdehyde <=> 2-Oxoglutarate + L-2,4-Diaminobutanoate (R06977, EC 2.6.1.76). Catalysed by diaminobutyrate-2-oxoglutarate transaminase: Spiaf_0179, Spiaf_2837.
4) L-2,4-Diaminobutanoate <=> N(gamma)-Acetyldiaminobutyrate. L-2,4-Diaminobutanoate + Acetyl-CoA <=> N(gamma)-Acetyldiaminobutyrate + CoA (R06978, EC 2.3.1.178). Catalysed by L-2,4-diaminobutyric acid acetyltransferase: Spiaf_2836.
5) N(gamma)-Acetyldiaminobutyrate <=> Ectoine. N(gamma)-Acetyldiaminobutyrate <=> H2O + Ectoine (R06979, EC 4.2.1.108). Catalysed by L-ectoine synthase: Spiaf_2838.

Pentose phosphate pathway, oxidative phase, glucose-6P => ribulose-5P (module M00006, complete in this genome):
1) beta-D-Glucose 6-phosphate <=> D-Glucono-1,5-lactone 6-phosphate. beta-D-Glucose 6-phosphate + NADP+ <=> D-Glucono-1,5-lactone 6-phosphate + NADPH + H+ (R02736, EC 1.1.1.363, 1.1.1.49). Catalysed by glucose-6-phosphate 1-dehydrogenase: Spiaf_0198. Alternatively: beta-D-Glucose 6-phosphate + NAD+ <=> D-Glucono-1,5-lactone 6-phosphate + NADH + H+ (R10907, EC 1.1.1.363). Catalysed by glucose-6-phosphate 1-dehydrogenase: Spiaf_0198.
2) D-Glucono-1,5-lactone 6-phosphate <=> 6-Phospho-D-gluconate. D-Glucono-1,5-lactone 6-phosphate + H2O <=> 6-Phospho-D-gluconate (R02035, EC 3.1.1.31). Catalysed by 6-phosphogluconolactonase: Spiaf_0295.
3) 6-Phospho-D-gluconate <=> D-Ribulose 5-phosphate. 6-Phospho-D-gluconate + NADP+ <=> D-Ribulose 5-phosphate + CO2 + NADPH + H+ (R01528, EC 1.1.1.44). Catalysed by 6-phosphogluconate dehydrogenase: Spiaf_1268. Alternatively: 6-Phospho-D-gluconate + NAD+ <=> D-Ribulose 5-phosphate + CO2 + NADH + H+ (R10221, EC 1.1.1.343). Catalysed by 6-phosphogluconate dehydrogenase: Spiaf_1268.
